P3_A10 (Mvgnu/glyclact): Membrane bioenergetics
Organism: an organism or community that the file does not name
6 reactions and 16 genes.
The model file names no subsystems; reactions are grouped by the subsystem or pathway that their identifiers have in BiGG, VMH, KEGG or MetaCyc, so a group may be only a fragment of its pathway.

1. FMN reductase  NADPH dependent
   FMN C17H19N4O9P + H+ + NADPH => Flavin mononucleotide reduced C17H21N4O9P + NADP+  (cytosol)
   Genes: HBJIPAMK_05683

2. Heme O synthase, EC 2.5.1.-
   Farnesyl diphosphate + H2O + Protoheme => Heme O C49H56FeN4O5 + Diphosphate  (cytosol)
   Genes: HBJIPAMK_00923 or HBJIPAMK_01805

3. Menaquinol oxidase  71 protons
   2 H+ [cytosol] + Menaquinol 7 [cytosol] + 0.5 O2 [cytosol] => H2O [cytosol] + 2 H+ [extracellular space] + Menaquinone 7 [cytosol]
   Genes: HBJIPAMK_01223 or (HBJIPAMK_02032 and HBJIPAMK_02269) or (HBJIPAMK_05403 and HBJIPAMK_05404) or (HBJIPAMK_06057 and HBJIPAMK_06058)

4. NADH dehydrogenase  Menaquinone 7  no proton
   H+ + Menaquinone 7 + NADH => Menaquinol 7 + NAD+  (cytosol)
   Genes: HBJIPAMK_01929 or HBJIPAMK_01943 or HBJIPAMK_04444

5. Menauinol oxidase  72 protons
   4 H+ [cytosol] + Menaquinol 7 [cytosol] + 0.5 O2 [cytosol] => H2O [cytosol] + 4 H+ [extracellular space] + Menaquinone 7 [cytosol]
   Genes: HBJIPAMK_04365 and HBJIPAMK_04366

6. Nitrate reductase
   2 H+ [cytosol] + Menaquinol 7 [cytosol] + Nitrate [cytosol] => H2O [cytosol] + 2 H+ [extracellular space] + Menaquinone 7 [cytosol] + Nitrite [cytosol]
   Genes: HBJIPAMK_03093